One subsystem of 382_genome (pavan-kumar-s/community_modelling), a genome-scale metabolic model of an organism or community that the file does not name: 3 reactions and 3 genes.

1. L-fucose aldose-ketose-isomerase, EC 5.3.1.3
   L-Fucose ⇌ L-Fuculose  (cytosol)
   Genes: NODE_1_1415092_1416864

2. ATP:L-fuculose 1-phosphotransferase, EC 2.7.1.51
   ATP + L-Fuculose → H+ + ADP + L-Fuculose1-phosphate  (cytosol)
   Genes: NODE_1_2675427_2673961

3. L-Fuculose-1-phosphate lactaldehyde-lyase, EC 4.1.2.17
   L-Fuculose1-phosphate ⇌ Glycerone-phosphate + L-Lactaldehyde  (cytosol)
   Genes: NODE_1_1348792_1349406

Subsystem: fucose degradation